One subsystem of AGORA2 Mycobacterium abscessus M154, a genome-scale metabolic model of Mycobacterium abscessus M154, version 2.01: 4 reactions and 2 genes.
Reactions are grouped by the subsystem they have in other AGORA2 strains.

1. Myo-inositol-1-phosphate isomerase, EC 5.5.1.4
   1D-myo-inositol 1-phosphate(2-) <-> D-Glucose 6-phosphate  (cytoplasm)
   Genes: UUO_RS0115110

2. Myo-Inositol 1-Phosphatase, EC 3.1.3.25
   H2O + 1D-myo-inositol 1-phosphate(2-) -> myo-inositol + phosphate  (cytoplasm)
   Genes: UUO_RS0102420

3. Myo-Inositol 3-Phosphatase, EC 3.1.3.25
   H2O + 1D-myo-inositol 3-phosphate(2-) -> myo-inositol + phosphate  (cytoplasm)
   Genes: UUO_RS0102420

4. Myo-Inositol 4-Phosphatase, EC 3.1.3.25
   H2O + 1D-myo-inositol 4-phosphate(2-) -> myo-inositol + phosphate  (cytoplasm)
   Genes: UUO_RS0102420

Subsystem: Inositol phosphate metabolism